Pathway: Degradation of aromatic compounds - Zymobacter palmae
KEGG pathway zpl01220
Organism: Zymobacter palmae (Prokaryotes > Bacteria > other Gammaproteobacteria > Zymobacter)
Genes are placed on KEGG's reference pathway by orthology. The organism may not use every step.
Class: Pathway map

## Reactions
* trans-Cinnamate => cis-3-(3-Carboxyethenyl)-3,5-cyclohexadiene-1,2-diol. trans-Cinnamate + Oxygen + NADH + H+ <=> cis-3-(3-Carboxyethenyl)-3,5-cyclohexadiene-1,2-diol + NAD+ (R06783, EC 1.14.12.19). Catalysed by 3-phenylpropionate/trans-cinnamate dioxygenase ferredoxin reductase component: ZBT109_0788.
* 2-Carboxy-2,5-dihydro-5-oxofuran-2-acetate => 2-Oxo-2,3-dihydrofuran-5-acetate. 2-Carboxy-2,5-dihydro-5-oxofuran-2-acetate <=> 2-Oxo-2,3-dihydrofuran-5-acetate + CO2 (R03470, EC 4.1.1.44). Catalysed by 4-carboxymuconolactone decarboxylase: ZBT109_2576.
* Phenol => 4-Hydroxybenzoate. 4-Hydroxybenzoate <=> Phenol + CO2 (R01238, EC 4.1.1.61). Catalysed by flavin prenyltransferase: ZBT109_1014.
* epsilon-Caprolactone => 6-Hydroxyhexanoic acid. epsilon-Caprolactone + H2O <=> 6-Hydroxyhexanoic acid (R03751, EC 3.1.1.17). Catalysed by gluconolactonase: ZBT109_2732.
* Phenylpropanoate => cis-3-(Carboxy-ethyl)-3,5-cyclo-hexadiene-1,2-diol. Phenylpropanoate + Oxygen + NADH + H+ <=> cis-3-(Carboxy-ethyl)-3,5-cyclo-hexadiene-1,2-diol + NAD+ (R06782, EC 1.14.12.19). Catalysed by 3-phenylpropionate/trans-cinnamate dioxygenase ferredoxin reductase component: ZBT109_0788.
* 1-Hydroxymethylnaphthalene => 1-Naphthaldehyde. 1-Hydroxymethylnaphthalene + NAD+ <=> 1-Naphthaldehyde + NADH + H+ (R06917, EC 1.1.1.1). Catalysed by S-(hydroxymethyl)glutathione dehydrogenase / alcohol dehydrogenase: ZBT109_1179; alcohol dehydrogenase, propanol-preferring: ZBT109_2424; alcohol dehydrogenase: ZBT109_0655.
* (2-Naphthyl)methanol => 2-Naphthaldehyde. (2-Naphthyl)methanol + NAD+ <=> 2-Naphthaldehyde + NADH + H+ (R06927, EC 1.1.1.1). Catalysed by S-(hydroxymethyl)glutathione dehydrogenase / alcohol dehydrogenase: ZBT109_1179; alcohol dehydrogenase, propanol-preferring: ZBT109_2424; alcohol dehydrogenase: ZBT109_0655.
